Pentose phosphate pathway in an organism or community that the file does not name
Subsystem of iGbb08 (igorshribeiro/dissertacao-ufma), a genome-scale metabolic model of an organism or community that the file does not name. It holds 12 reactions and 12 genes.
The model file names no subsystems; reactions are grouped by the subsystem or pathway that their identifiers have in BiGG, VMH, KEGG or MetaCyc, so a group may be only a fragment of its pathway.

- Nicotinamide adenine dinucleotide phosphate + Beta D glucose 6 phosphate => 6-phospho-D-glucono-1,5-lactone + H+ + Nicotinamide adenine dinucleotide phosphate - reduced in the cytosol. Beta-D-Glucose-6-phosphate NADP+ 1-oxoreductase (EC 1.1.1.49), encoded by MBL1208187_1.
- D-Glucose 6-phosphate + Nicotinamide adenine dinucleotide phosphate <=> 6-phospho-D-glucono-1,5-lactone + H+ + Nicotinamide adenine dinucleotide phosphate - reduced in the cytosol. Glucose 6-phosphate dehydrogenase (EC 1.1.1.49), encoded by MBL1208187_1.
- 6-phospho-D-glucono-1,5-lactone + H2O => 6-Phospho-D-gluconate + H+ in the cytosol. 6-phosphogluconolactonase (EC 3.1.1.31), encoded by MBL1209975_1.
- 6-Phospho-D-gluconate + Nicotinamide adenine dinucleotide phosphate => CO2 + Nicotinamide adenine dinucleotide phosphate - reduced + D-Ribulose 5-phosphate in the cytosol. Phosphogluconate dehydrogenase (EC 1.1.1.44), encoded by MBL1208831_1.
- D-Ribulose 5-phosphate <=> D-Xylulose 5-phosphate in the cytosol. Ribulose 5-phosphate 3-epimerase (EC 5.1.3.1), encoded by MBL1209440_1.
- Alpha-D-Ribose 5-phosphate + D-Xylulose 5-phosphate <=> Glyceraldehyde 3-phosphate + Sedoheptulose 7-phosphate in the cytosol. Transketolase (EC 2.2.1.1), encoded by MBL1211196_1 or MBL1211465_1.
- Glyceraldehyde 3-phosphate + Sedoheptulose 7-phosphate <=> D-Erythrose 4-phosphate + D-Fructose 6-phosphate in the cytosol. Transaldolase (EC 2.2.1.2), encoded by MBL1210952_1.
- Sedoheptulose 1,7-bisphosphate <=> Dihydroxyacetone phosphate + D-Erythrose 4-phosphate in the cytosol. Sedoheptulose 1,7-bisphosphate D-glyceraldehyde-3-phosphate-lyase (EC 4.1.2.13), encoded by MBL1209392_1.
- D-Erythrose 4-phosphate + D-Xylulose 5-phosphate <=> D-Fructose 6-phosphate + Glyceraldehyde 3-phosphate in the cytosol. Transketolase (EC 2.2.1.1), encoded by MBL1211196_1 or MBL1211465_1.
- ATP + Sedoheptulose 7-phosphate => ADP + H+ + Sedoheptulose 1,7-bisphosphate in the cytosol. Phosphofructokinase (s7p) (EC 2.7.1.11), encoded by MBL1211447_1.
- H2O + Sedoheptulose 1,7-bisphosphate => Phosphate + Sedoheptulose 7-phosphate in the cytosol. Sedoheptulose-bisphosphatase (EC 3.1.3.37), encoded by MBL1208755_1 or MBL1210662_1.
- Alpha-D-Ribose 5-phosphate <=> D-Ribulose 5-phosphate in the cytosol. Ribose-5-phosphate isomerase (EC 5.3.1.6), encoded by MBL1208656_1.

Genes: MBL1209392_1, MBL1208187_1, MBL1208831_1, MBL1211447_1, MBL1209975_1, MBL1209440_1, MBL1208656_1, MBL1208755_1, MBL1210662_1, MBL1210952_1, MBL1211196_1, MBL1211465_1